Andres (Talon-Jost/SynCom): UDP-N-acetylmuramoyl-pentapeptide biosynthesis III (meso-diaminopimelate containing)
Organism: an organism or community that the file does not name
8 reactions and 7 genes.

- Phosphoenolpyruvate + UDP-N-acetylglucosamine -> Phosphate + UDP-N-acetylglucosamine enolpyruvate in the cytosol. Phosphoenolpyruvate:UDP-N-acetyl-D-glucosamine 1-carboxyvinyl-transferase (EC 2.5.1.7), encoded by gnl_DSMZ_unitig_0_quiver_consensus_1069546_1070808.
- H+ + NADH + UDP-N-acetylglucosamine enolpyruvate -> NAD + UDP-MurNAc in the cytosol. UDP-N-acetylmuramate:NADP+ oxidoreductase (EC 1.3.1.98, 1.1.1.158), encoded by gnl_DSMZ_unitig_0_quiver_consensus_1951535_1952539.
- ATP + L-Alanine + UDP-MurNAc -> Phosphate + H+ + ADP + UDP-N-acetylmuramoyl-L-alanine in the cytosol. UDP-N-acetylmuramate:L-alanine ligase (ADP-forming) (EC 6.3.2.8), encoded by gnl_DSMZ_unitig_0_quiver_consensus_5829615_5828245.
- H+ + NADPH + UDP-N-acetylglucosamine enolpyruvate -> NADP + UDP-MurNAc in the cytosol. UDP-N-acetylmuramate:NADP+ oxidoreductase (EC 1.3.1.98, 1.1.1.158), encoded by gnl_DSMZ_unitig_0_quiver_consensus_1951535_1952539.
- ATP + 2 D-Alanine -> Phosphate + H+ + ADP + Ala-Ala in the cytosol. D-AlanineD-Alanine ligase (ADP-forming) (EC 6.3.2.4), encoded by gnl_DSMZ_unitig_0_quiver_consensus_5828137_5827250 or gnl_DSMZ_unitig_0_quiver_consensus_5947535_5946447.
- ATP + Ala-Ala + UDP-N-acetylmuramoyl-L-alanyl-D-glutamyl-L-lysine -> Phosphate + H+ + ADP + UDP-N-acetylmuramoyl-L-alanyl-D-glutamyl-L-lysyl-D-alanyl-D-alanine in the cytosol. UDP-N-acetylmuramoyl-L-alanyl-D-glutamyl-L-lysine:alanyl-D-alanine ligase (ADP-forming) (EC 6.3.2.10), encoded by gnl_DSMZ_unitig_0_quiver_consensus_5835651_5834377.
- ATP + Ala-Ala + UDP-N-acetylmuramoyl-L-alanyl-D-gamma-glutamyl-meso-2-6-diaminopimelate -> Phosphate + H+ + ADP + UDP-N-acetylmuramoyl-L-alanyl-D-glutamyl-6-carboxy-L-lysyl-D-alanyl- D-alanine in the cytosol. UDP-N-acetylmuramoyl-L-alanyl-D-glutamyl-meso-2,6-diaminoheptanedioate:D-alanyl-D-alanine ligase(ADP-forming) (EC 6.3.2.10), encoded by gnl_DSMZ_unitig_0_quiver_consensus_5835651_5834377.
- ATP + meso-2,6-Diaminopimelate + UDP-N-acetylmuramoyl-L-alanyl-D-glutamate -> Phosphate + H+ + ADP + UDP-N-acetylmuramoyl-L-alanyl-D-gamma-glutamyl-meso-2-6-diaminopimelate in the cytosol. UDP-N-acetylmuramoyl-L-alanyl-D-glutamate:(L)-meso-2,6-diaminoheptanedioate gamma-ligase (ADP-forming) (EC 6.3.2.13), encoded by gnl_DSMZ_unitig_0_quiver_consensus_5837146_5835773.